One subsystem of AGORA2 Lactococcus lactis subsp cremoris A76, a genome-scale metabolic model of Lactococcus lactis subsp cremoris A76, version 2.01: 5 reactions and 5 genes.
Reactions are grouped by the subsystem they have in other AGORA2 strains.

reaction | equation | compartment | EC | gene rule | PMID
Dimethylallyltranstransferase | Dimethylallyl diphosphate + Isopentenyl diphosphate → Geranyl diphosphate + Diphosphate | cytoplasm | 2.5.1.1 | unknown genes and LLH_RS07965 | -
Geranyltranstransferase | Geranyl diphosphate + Isopentenyl diphosphate → Farnesyl diphosphate + Diphosphate | cytoplasm | 2.5.1.10 | LLH_RS07965 and unknown genes | -
Farnesyltranstransferase | Farnesyl diphosphate + Isopentenyl diphosphate → 2-trans,6-trans,10-trans-geranylgeranyl diphosphate(3-) + Diphosphate | cytoplasm | 2.5.1.29 | LLH_RS07000 or LLH_RS01155 or LLH_RS06995 | -
Farnesyltranstransferase (Trans, Trans, Cis-Geranylgeranyl Diphosphate-Generating) | Farnesyl diphosphate + Isopentenyl diphosphate → Diphosphate + trans,trans,cis-Geranylgeranyl diphosphate | cytoplasm | 2.5.1.- | LLH_RS11815 | -
(R)-Mevalonate:NADP+ Oxidoreductase (Coa Acylating) | CoA + (R)-mevalonate + 2 NADP+ ⇌ 2 H+ + Hydroxymethylglutaryl-CoA + 2 NADPH | cytoplasm | 1.1.1.34 | - | -

Subsystem: Cholesterol metabolism